Transport, Outer Membrane in an organism or community that the file does not name
Subsystem of NT5045 (franciscozorrilla/melanie_screen_GEMs), a genome-scale metabolic model of an organism or community that the file does not name. It holds 3 reactions.
The model file names no subsystems; reactions are grouped by the subsystem or pathway that their identifiers have in BiGG, VMH, KEGG or MetaCyc, so a group may be only a fragment of its pathway.

1. 1,4-alpha-D-glucan transport via diffusion (extracellular to periplasm) irreversible, EC 2.4.1.161
   1,4-alpha-D-glucan [extracellular space] -> 1,4-alpha-D-glucan [periplasm]

2. Ferric-dicitrate transport via ton system (extracellular)
   Fe(III)dicitrate [extracellular space] + H+ [periplasm] -> H+ [cytosol] + Fe(III)dicitrate [periplasm]

3. Protoheme transport irreversible out via diffusion (periplasm to extracellular)
   Protoheme [periplasm] -> Protoheme [extracellular space]